One subsystem of 79604.0 (lanl/friendlyNets), a genome-scale metabolic model of Denitrobacterium detoxificans: 3 reactions and 2 genes.
The model file names no subsystems; reactions are grouped by the subsystem or pathway that their identifiers have in BiGG, VMH, KEGG or MetaCyc, so a group may be only a fragment of its pathway.

1. D-Fructose-1,6-bisphosphate 1-phosphohydrolase, EC 3.1.3.11
   H2O + D-fructose-1,6-bisphosphate => D-fructose-6-phosphate + Phosphate  (cytosol)
   Genes: WP_066664160.1

2. D-fructose-1,6-bisphosphate D-glyceraldehyde-3-phosphate-lyase (glycerone-phosphate-forming), EC 4.1.2.13
   D-fructose-1,6-bisphosphate <=> Glycerone-phosphate + Glyceraldehyde3-phosphate  (cytosol)
   Genes: WP_066663673.1

3. S-(hydroxymethyl)glutathione synthase, EC 4.4.1.22
   Formaldehyde + GSH <=> S-(Hydroxymethyl)glutathione  (cytosol)

Subsystem: Methane metabolism